# Biosynthesis of nucleotide sugars - Pseudoglutamicibacter albus
KEGG pathway palu01250
Organism: Pseudoglutamicibacter albus (Prokaryotes > Bacteria > Actinomycetota > Pseudoglutamicibacter)
The steps and any description are KEGG's general ones. This genome's genes are matched to them by orthology.
Only part of this genome's gene assignments is listed here.
Class: Pathway map

## UDP-MurNAc biosynthesis, Fru-6P => UDP-MurNAc (module M00995, complete in this genome)
1. D-Fructose 6-phosphate => D-Glucosamine 6-phosphate. L-Glutamine + D-Fructose 6-phosphate <=> L-Glutamate + D-Glucosamine 6-phosphate (R00768, EC 2.6.1.16). Catalysed by glutamine---fructose-6-phosphate transaminase (isomerizing): glmS (CJ193_007455).
2. D-Glucosamine 6-phosphate => alpha-D-Glucosamine 1-phosphate. alpha-D-Glucosamine 1-phosphate <=> D-Glucosamine 6-phosphate (R02060, EC 5.4.2.10). Catalysed by phosphoglucosamine mutase: glmM (CJ193_007440).
3. alpha-D-Glucosamine 1-phosphate => N-Acetyl-alpha-D-glucosamine 1-phosphate. Acetyl-CoA + alpha-D-Glucosamine 1-phosphate <=> CoA + N-Acetyl-alpha-D-glucosamine 1-phosphate (R05332, EC 2.3.1.157). Catalysed by bifunctional UDP-N-acetylglucosamine pyrophosphorylase / glucosamine-1-phosphate N-acetyltransferase: glmU (CJ193_002790).
4. N-Acetyl-alpha-D-glucosamine 1-phosphate => UDP-N-acetyl-alpha-D-glucosamine. UTP + N-Acetyl-alpha-D-glucosamine 1-phosphate <=> Diphosphate + UDP-N-acetyl-alpha-D-glucosamine (R00416, EC 2.7.7.23). Catalysed by bifunctional UDP-N-acetylglucosamine pyrophosphorylase / glucosamine-1-phosphate N-acetyltransferase: glmU.
5. UDP-N-acetyl-alpha-D-glucosamine => UDP-N-acetyl-3-(1-carboxyvinyl)-D-glucosamine. Phosphoenolpyruvate + UDP-N-acetyl-alpha-D-glucosamine <=> UDP-N-acetyl-3-(1-carboxyvinyl)-D-glucosamine + Orthophosphate (R00660, EC 2.5.1.7). Catalysed by UDP-N-acetylglucosamine 1-carboxyvinyltransferase: murA (CJ193_009495).
6. UDP-N-acetyl-3-(1-carboxyvinyl)-D-glucosamine => UDP-N-acetylmuramate. Reaction R03191 or R03192.

## GDP-Man biosynthesis, Fru-6P => GDP-Man (module M01000, complete in this genome)
1. D-Fructose 6-phosphate <=> D-Mannose 6-phosphate. D-Mannose 6-phosphate <=> D-Fructose 6-phosphate (R00772, EC 5.3.1.8). Catalysed by mannose-6-phosphate isomerase: manA (CJ193_002905).
2. D-Mannose 6-phosphate <=> D-Mannose 1-phosphate (R01818, EC 5.4.2.8). Catalysed by phosphomannomutase: CJ193_003605.
3. D-Mannose 1-phosphate => GDP-mannose. GTP + D-Mannose 1-phosphate <=> Diphosphate + GDP-mannose (R00885, EC 2.7.7.13). Catalysed by mannose-1-phosphate guanylyltransferase: CJ193_003030.

## Further reactions
* D-Glucose 1-phosphate => UDP-glucose. UTP + D-Glucose 1-phosphate <=> Diphosphate + UDP-glucose (R00289, EC 2.7.7.9). Catalysed by UTP--glucose-1-phosphate uridylyltransferase: galU (CJ193_007465).
* alpha-D-Glucose 6-phosphate <=> D-Fructose 6-phosphate (R13199, EC 5.3.1.9). Catalysed by glucose-6-phosphate isomerase: CJ193_001295.

## Modules complete in this genome
* UDP-GlcNAc biosynthesis, prokaryotes, Fru-6P => UDP-GlcNAc (M00909)
* UDP-MurNAc biosynthesis, Fru-6P => UDP-MurNAc (M00995)
* GDP-Man biosynthesis, Fru-6P => GDP-Man (M01000)
